2021361.5 (emmamglass/bacterialvaginosis_interactions): Propanoate metabolism
Organism: Bifidobacteriaceae bacterium NR017
4 reactions and 4 genes.
The model file names no subsystems; reactions are grouped by the subsystem or pathway that their identifiers have in BiGG, VMH, KEGG or MetaCyc, so a group may be only a fragment of its pathway.
The model names genes by KEGG entries, such as gva:HMPREF0424_0623. These are probably homologs, not this organism's own genes.

reaction | equation | compartment | EC | gene rule | PMID
ATP:propanoate phosphotransferase | Propionate + ATP <-> Propionyl phosphate + ADP | cytosol | 2.7.2.1, 2.7.2.15 | gva:HMPREF0424_0623 | -
PTAALT-RXN | Phosphate + Propionyl-CoA <-> CoA + Propionyl phosphate | cytosol | 2.3.1.-, 2.3.1.222, 2.3.1.8 | gva:HMPREF0424_0624 | -
2-Hydroxybutyrate:NAD+ oxidoreductase | 2-Hydroxybutyrate + NAD <-> NADH + H+ + 2-Oxobutyrate | cytosol | 1.1.1.27 | gva:HMPREF0424_0663 | -
2-Oxobutanoate formate lyase | 2-Oxobutyrate + CoA <-> Propionyl-CoA + Formate | cytosol | 2.3.1.-, 2.3.1.54 | gva:HMPREF0424_0886 | -